One subsystem of Path2Models BMID000000142110, a genome-scale metabolic model of Aggregatibacter actinomycetemcomitans D7S-1: 2 reactions and 5 genes.
The model assigns no subsystems; reactions are grouped by the KEGG pathway of their KEGG reaction, so a group may be only a fragment of its pathway. Arrows are two-way because the pipeline did not curate directions.

1. butanoyl-CoA:acetyl-CoA C-butanoyltransferase, EC 2.3.1.155, 2.3.1.16, 2.3.1.9
   CoA + 3-oxohexanoyl-CoA ⇌ acetyl-CoA(4-) + butanoyl-CoA  (intracellular)
   Genes: D7S_01808

2. Palmitoyl-CoA hydrolase, EC 3.1.2.2, 3.1.2.22
   H2O + palmitoyl-CoA ⇌ H(+) + palmitate + CoA  (intracellular)
   Genes: D7S_01524 or D7S_02213 or D7S_00744 or D7S_02416

Genes: D7S_01808, D7S_01524, D7S_02213, D7S_00744, D7S_02416

Subsystem: Fatty acid elongation